One subsystem of Rectum.out.p_ctg.gfa.seq.fa.len.circular.fa.090 (ParkinsonLab/ChickenGIT_modeling), a genome-scale metabolic model of an organism or community that the file does not name: 45 reactions and 5 genes.

1. Dodecanoyl-[acyl-carrier protein]:malonyl-CoA C-acyltransferase(decarboxylating, oxoacyl- and enoyl-reducing), EC 2.3.1.85, 2.3.1.86
   H+ + NADH + (2E)-Dodecenoyl-[acp] → NAD + Dodecanoyl-ACP  (cytosol)
   Genes: Rectum_out_p_ctg_gfa_seq_fa_len_circular_410467_408845 or Rectum_out_p_ctg_gfa_seq_fa_len_circular_602742_603404 or Rectum_out_p_ctg_gfa_seq_fa_len_circular_609470_610234

2. dodecanoyl-[acyl-carrier-protein]:malonyl-[acyl-carrier-protein] C-acyltransferase (decarboxylating), EC 2.3.1.179, 2.3.1.41
   H+ + Dodecanoyl-ACP + Malonyl-acyl-carrierprotein- → CO2 + 3-oxotetradecanoyl-acp + ACP  (cytosol)
   Genes: Rectum_out_p_ctg_gfa_seq_fa_len_circular_410467_408845 or Rectum_out_p_ctg_gfa_seq_fa_len_circular_600766_601677 or Rectum_out_p_ctg_gfa_seq_fa_len_circular_602742_603404 or Rectum_out_p_ctg_gfa_seq_fa_len_circular_603468_604691

3. (3R)-3-Hydroxybutanoyl-[acyl-carrier-protein] hydro-lyase, EC 4.2.1.59, 4.2.1.58, 4.2.1.60, 4.2.1.61
   (R)-3-Hydroxybutanoyl-[acyl-carrier protein] → H2O + But-2-enoyl-[acyl-carrier protein]  (cytosol)

4. Butyryl-[acyl-carrier protein]:malonyl-CoA C-acyltransferase(decarboxylating, oxoacyl- and enoyl-reducing), EC 2.3.1.85, 2.3.1.86
   H+ + NADH + But-2-enoyl-[acyl-carrier protein] → NAD + Butyryl-ACP  (cytosol)
   Genes: Rectum_out_p_ctg_gfa_seq_fa_len_circular_410467_408845 or Rectum_out_p_ctg_gfa_seq_fa_len_circular_602742_603404 or Rectum_out_p_ctg_gfa_seq_fa_len_circular_609470_610234

5. butyryl-[acyl-carrier protein]:malonyl-[acyl-carrier-protein] C-acyltransferase (decarboxylating), EC 2.3.1.179, 2.3.1.41
   H+ + Butyryl-ACP + Malonyl-acyl-carrierprotein- → CO2 + 3-Oxohexanoyl-[acp] + ACP  (cytosol)
   Genes: Rectum_out_p_ctg_gfa_seq_fa_len_circular_410467_408845 or Rectum_out_p_ctg_gfa_seq_fa_len_circular_600766_601677 or Rectum_out_p_ctg_gfa_seq_fa_len_circular_602742_603404 or Rectum_out_p_ctg_gfa_seq_fa_len_circular_603468_604691

6. 3-hydroxyacyl-[acyl-carrier-protein] dehydratase (n-C4:0), EC 4.2.1.59, 4.2.1.58, 4.2.1.60, 4.2.1.61
   (R)-3-Hydroxyacyl-[acyl-carrier protein] ⇌ H2O + But-2-enoyl-[acyl-carrier protein]  (cytosol)

7. (3R)-3-Hydroxybutanoyl-[acyl-carrier-protein] hydro-lyase, EC 2.3.1.85, 2.3.1.86
   D-3-Hydroxyhexanoyl-[acp] ⇌ H2O + (2E)-Hexenoyl-[acp]  (cytosol)
   Genes: Rectum_out_p_ctg_gfa_seq_fa_len_circular_410467_408845 or Rectum_out_p_ctg_gfa_seq_fa_len_circular_602742_603404

8. Hexanoyl-[acyl-carrier protein]:malonyl-CoA C-acyltransferase(decarboxylating, oxoacyl- and enoyl-reducing), EC 2.3.1.85, 2.3.1.86
   H+ + NADH + (2E)-Hexenoyl-[acp] → NAD + Hexanoyl-ACP  (cytosol)
   Genes: Rectum_out_p_ctg_gfa_seq_fa_len_circular_410467_408845 or Rectum_out_p_ctg_gfa_seq_fa_len_circular_602742_603404 or Rectum_out_p_ctg_gfa_seq_fa_len_circular_609470_610234

9. hexanoyl-[acyl-carrier protein]:malonyl-[acyl-carrier-protein] C-acyltransferase (decarboxylating), EC 2.3.1.179, 2.3.1.41
   H+ + Hexanoyl-ACP + Malonyl-acyl-carrierprotein- → CO2 + 3-oxooctanoyl-acp + ACP  (cytosol)
   Genes: Rectum_out_p_ctg_gfa_seq_fa_len_circular_410467_408845 or Rectum_out_p_ctg_gfa_seq_fa_len_circular_600766_601677 or Rectum_out_p_ctg_gfa_seq_fa_len_circular_602742_603404 or Rectum_out_p_ctg_gfa_seq_fa_len_circular_603468_604691

10. (3R)-3-Hydroxypalmitoyl-[acyl-carrier-protein] hydro-lyase, EC 2.3.1.85, 2.3.1.86
   R-3-hydroxypalmitoyl-acyl-carrierprotein- ⇌ H2O + (2E)-Hexadecenoyl-[acp]  (cytosol)
   Genes: Rectum_out_p_ctg_gfa_seq_fa_len_circular_410467_408845 or Rectum_out_p_ctg_gfa_seq_fa_len_circular_602742_603404

11. Hexadecanoyl-[acyl-carrier protein]:malonyl-CoA C-acyltransferase(decarboxylating, oxoacyl- and enoyl-reducing), EC 2.3.1.85, 2.3.1.86
   H+ + NADH + (2E)-Hexadecenoyl-[acp] → NAD + hexadecanoyl-acp  (cytosol)
   Genes: Rectum_out_p_ctg_gfa_seq_fa_len_circular_410467_408845 or Rectum_out_p_ctg_gfa_seq_fa_len_circular_602742_603404 or Rectum_out_p_ctg_gfa_seq_fa_len_circular_609470_610234

12. trans hexadecenoyl-[acp] reductase, EC 1.3.1.9
   H+ + NADH + (2E)-Hexadecenoyl-[acp] → NAD + Palmitoyl-ACP  (cytosol)
   Genes: Rectum_out_p_ctg_gfa_seq_fa_len_circular_609470_610234

13. 3-oxoacyl-[acyl-carrier-protein] synthase (n-C18:0), EC 2.3.1.179, 2.3.1.41
   H+ + Malonyl-acyl-carrierprotein- + Palmitoyl-ACP → CO2 + ACP + 3-Oxooctadecanoyl-[acyl-carrier protein]  (cytosol)
   Genes: Rectum_out_p_ctg_gfa_seq_fa_len_circular_603468_604691

14. (3R)-3-Hydroxybutanoyl-[acyl-carrier-protein] hydro-lyase, EC 2.3.1.85, 2.3.1.86
   (R)-3-Hydroxydecanoyl-[acyl-carrier protein] ⇌ H2O + (2E)-Decenoyl-[acp]  (cytosol)
   Genes: Rectum_out_p_ctg_gfa_seq_fa_len_circular_410467_408845 or Rectum_out_p_ctg_gfa_seq_fa_len_circular_602742_603404

15. Decanoyl-[acyl-carrier protein]:malonyl-CoA C-acyltransferase(decarboxylating, oxoacyl- and enoyl-reducing), EC 2.3.1.85, 2.3.1.86
   H+ + NADH + (2E)-Decenoyl-[acp] → NAD + Decanoyl-ACP  (cytosol)
   Genes: Rectum_out_p_ctg_gfa_seq_fa_len_circular_410467_408845 or Rectum_out_p_ctg_gfa_seq_fa_len_circular_602742_603404 or Rectum_out_p_ctg_gfa_seq_fa_len_circular_609470_610234

16. Decanoyl-[acyl-carrier protein]:malonyl-[acyl-carrier-protein] C-acyltransferase (decarboxylating), EC 2.3.1.179, 2.3.1.41
   H+ + Decanoyl-ACP + Malonyl-acyl-carrierprotein- → CO2 + 3-oxododecanoyl-acp + ACP  (cytosol)
   Genes: Rectum_out_p_ctg_gfa_seq_fa_len_circular_410467_408845 or Rectum_out_p_ctg_gfa_seq_fa_len_circular_600766_601677 or Rectum_out_p_ctg_gfa_seq_fa_len_circular_602742_603404 or Rectum_out_p_ctg_gfa_seq_fa_len_circular_603468_604691

17. (3R)-3-Hydroxybutanoyl-[acyl-carrier-protein] hydro-lyase, EC 2.3.1.85, 2.3.1.86
   (R)-3-Hydroxyoctanoyl-[acyl-carrier protein] → H2O + (2E)-Octenoyl-[acp]  (cytosol)
   Genes: Rectum_out_p_ctg_gfa_seq_fa_len_circular_410467_408845 or Rectum_out_p_ctg_gfa_seq_fa_len_circular_602742_603404

18. Octanoyl-[acyl-carrier protein]:malonyl-CoA C-acyltransferase(decarboxylating, oxoacyl- and enoyl-reducing), EC 2.3.1.85, 2.3.1.86
   H+ + NADH + (2E)-Octenoyl-[acp] → NAD + Octanoyl-ACP  (cytosol)
   Genes: Rectum_out_p_ctg_gfa_seq_fa_len_circular_410467_408845 or Rectum_out_p_ctg_gfa_seq_fa_len_circular_602742_603404 or Rectum_out_p_ctg_gfa_seq_fa_len_circular_609470_610234

19. Octanoyl-[acyl-carrier protein]:malonyl-[acyl-carrier-protein] C-acyltransferase (decarboxylating), EC 2.3.1.179, 2.3.1.41
   H+ + Octanoyl-ACP + Malonyl-acyl-carrierprotein- → CO2 + 3-oxodecanoyl-acp + ACP  (cytosol)
   Genes: Rectum_out_p_ctg_gfa_seq_fa_len_circular_410467_408845 or Rectum_out_p_ctg_gfa_seq_fa_len_circular_600766_601677 or Rectum_out_p_ctg_gfa_seq_fa_len_circular_602742_603404 or Rectum_out_p_ctg_gfa_seq_fa_len_circular_603468_604691

20. (3R)-3-Hydroxypalmitoyl-[acyl-carrier-protein] hydro-lyase, EC 2.3.1.85, 2.3.1.86
   HMA ⇌ H2O + (2E)-Tetradecenoyl-[acp]  (cytosol)
   Genes: Rectum_out_p_ctg_gfa_seq_fa_len_circular_410467_408845 or Rectum_out_p_ctg_gfa_seq_fa_len_circular_602742_603404

21. Tetradecanoyl-[acyl-carrier protein]:malonyl-CoA C-acyltransferase(decarboxylating, oxoacyl- and enoyl-reducing), EC 2.3.1.85, 2.3.1.86
   H+ + NADH + (2E)-Tetradecenoyl-[acp] → NAD + Myristoyl-ACP  (cytosol)
   Genes: Rectum_out_p_ctg_gfa_seq_fa_len_circular_410467_408845 or Rectum_out_p_ctg_gfa_seq_fa_len_circular_602742_603404 or Rectum_out_p_ctg_gfa_seq_fa_len_circular_609470_610234

22. Tetradecanoyl-[acyl-carrier protein]:malonyl-[acyl-carrier-protein] C-acyltransferase (decarboxylating), EC 2.3.1.179, 2.3.1.41
   H+ + Myristoyl-ACP + Malonyl-acyl-carrierprotein- → CO2 + 3-oxohexadecanoyl-acp + ACP  (cytosol)
   Genes: Rectum_out_p_ctg_gfa_seq_fa_len_circular_410467_408845 or Rectum_out_p_ctg_gfa_seq_fa_len_circular_600766_601677 or Rectum_out_p_ctg_gfa_seq_fa_len_circular_602742_603404 or Rectum_out_p_ctg_gfa_seq_fa_len_circular_603468_604691

23. acyl-[acyl-carrier-protein]:NAD+ oxidoreductase, EC 1.3.1.9
   H+ + NADH + trans-2,3-Dehydroacyl-[acyl-carrier protein] → NAD + Acyl-[acyl-carrier protein]  (cytosol)
   Genes: Rectum_out_p_ctg_gfa_seq_fa_len_circular_609470_610234

24. (3R)-3-Hydroxypalmitoyl-[acyl-carrier protein] hydro-lyase, EC 4.2.1.59, 4.2.1.58, 4.2.1.60, 4.2.1.61
   R-3-hydroxypalmitoyl-acyl-carrierprotein- ⇌ H2O + 2-Hexadecenoyl-[acyl-carrier protein]  (cytosol)

25. rxn07579, EC 1.3.1.9
   H+ + NADH + (2E)-Octadecenoyl-[acp] → NAD + Stearoyl-[acyl-carrier protein]  (cytosol)
   Genes: Rectum_out_p_ctg_gfa_seq_fa_len_circular_609470_610234

26. 3-hydroxyacyl-[acyl-carrier-protein] dehydratase (n-C12:1), EC 4.2.1.59, 4.2.1.58, 4.2.1.60, 4.2.1.61
   (R)-3-hydroxy-cis-dodec-5-enoyl-[acyl-carrier protein] → H2O + trans-3-cis-5-dodecenoyl-[acyl-carrier protein]  (cytosol)

27. enoyl-[acyl-carrier-protein] reductase (NADH) (n-C12:1), EC 1.3.1.9
   H+ + NADH + trans-3-cis-5-dodecenoyl-[acyl-carrier protein] ⇌ NAD + cis-dodec-5-enoyl-[acyl-carrier protein]  (cytosol)
   Genes: Rectum_out_p_ctg_gfa_seq_fa_len_circular_609470_610234

28. 3-oxoacyl-[acyl-carrier-protein] synthase (n-C14:1), EC 2.3.1.179, 2.3.1.41
   H+ + Malonyl-acyl-carrierprotein- + cis-dodec-5-enoyl-[acyl-carrier protein] → CO2 + ACP + 3-oxo-cis-myristol-7-eoyl-[acyl-carrier protein]  (cytosol)
   Genes: Rectum_out_p_ctg_gfa_seq_fa_len_circular_603468_604691

29. 3-hydroxyacyl-[acyl-carrier-protein] dehydratase (n-C14:1), EC 4.2.1.59, 4.2.1.58, 4.2.1.60, 4.2.1.61
   (R)-3-hydroxy-cis-myristol-7-eoyl-[acyl-carrier protein] → H2O + trans-3-cis-7-myristoleoyl-[acyl-carrier protein]  (cytosol)

30. enoyl-[acyl-carrier-protein] reductase (NADH) (n-C14:1), EC 1.3.1.9
   H+ + NADH + trans-3-cis-7-myristoleoyl-[acyl-carrier protein] ⇌ NAD + Tetradecenoyl-ACP  (cytosol)
   Genes: Rectum_out_p_ctg_gfa_seq_fa_len_circular_609470_610234

31. 3-oxoacyl-[acyl-carrier-protein] synthase (n-C16:1), EC 2.3.1.179, 2.3.1.41
   H+ + Malonyl-acyl-carrierprotein- + Tetradecenoyl-ACP → CO2 + ACP + 3-oxo-cis-palm-9-eoyl-[acyl-carrier protein]  (cytosol)
   Genes: Rectum_out_p_ctg_gfa_seq_fa_len_circular_603468_604691

32. 3-hydroxyacyl-[acyl-carrier-protein] dehydratase (n-C16:1), EC 4.2.1.59, 4.2.1.58, 4.2.1.60, 4.2.1.61
   (R)-3-hydroxy-cis-palm-9-eoyl-[acyl-carrier protein] → H2O + trans-3-cis-9-palmitoleoyl-[acyl-carrier protein]  (cytosol)

33. enoyl-[acyl-carrier-protein] reductase (NADH) (n-C16:1), EC 1.3.1.9
   H+ + NADH + trans-3-cis-9-palmitoleoyl-[acyl-carrier protein] ⇌ NAD + Hexadecenoyl-ACP  (cytosol)
   Genes: Rectum_out_p_ctg_gfa_seq_fa_len_circular_609470_610234

34. 3-oxoacyl-[acyl-carrier-protein] synthase (n-C18:1), EC 2.3.1.179, 2.3.1.41
   H+ + Malonyl-acyl-carrierprotein- + Hexadecenoyl-ACP → CO2 + ACP + 3-oxo-cis-vacc-11-enoyl-[acyl-carrier protein]  (cytosol)
   Genes: Rectum_out_p_ctg_gfa_seq_fa_len_circular_603468_604691

35. 3-hydroxyacyl-[acyl-carrier-protein] dehydratase (n-C18:0), EC 4.2.1.59, 4.2.1.58, 4.2.1.60, 4.2.1.61
   R-3-Hydroxyoctadecanoyl-acyl-carrierprotein- → H2O + trans-octadec-2-enoyl-[acyl-carrier protein]  (cytosol)

36. 3-hydroxyacyl-[acyl-carrier-protein] dehydratase (n-C18:1), EC 4.2.1.59, 4.2.1.58, 4.2.1.60, 4.2.1.61
   (R)-3-hydroxy-cis-vacc-11-enoyl-[acyl-carrier protein] → H2O + trans-3-cis-11-vacceoyl-[acyl-carrier protein]  (cytosol)

37. enoyl-[acyl-carrier-protein] reductase (NADH) (n-C18:1), EC 1.3.1.9
   H+ + NADH + trans-3-cis-11-vacceoyl-[acyl-carrier protein] ⇌ NAD + Octadecenoyl-ACP  (cytosol)
   Genes: Rectum_out_p_ctg_gfa_seq_fa_len_circular_609470_610234

38. 3-oxoacyl-[acyl-carrier-protein] synthase (n-C12:1), EC 2.3.1.179, 2.3.1.41
   H+ + Malonyl-acyl-carrierprotein- + cis-dec-3-enoyl-[acyl-carrier protein] → CO2 + ACP + 3-oxo-cis-dodec-5-enoyl-[acyl-carrier protein]  (cytosol)
   Genes: Rectum_out_p_ctg_gfa_seq_fa_len_circular_603468_604691

39. b-ketoacyl synthetase (Iso-C14:0), EC 2.3.1.179, 2.3.1.41
   12 H+ + 8 NADPH + 4 Malonyl-acyl-carrierprotein- + Iso-C6:0 ACP → 4 H2O + 8 NADP + 4 CO2 + 4 ACP + Iso-C14:0 ACP  (cytosol)
   Genes: Rectum_out_p_ctg_gfa_seq_fa_len_circular_603468_604691

40. b-ketoacyl synthetase (Iso-C15:0), EC 2.3.1.179, 2.3.1.41
   12 H+ + 8 NADPH + 4 Malonyl-acyl-carrierprotein- + Iso-C7:0 ACP → 4 H2O + 8 NADP + 4 CO2 + 4 ACP + iso-C15:0 ACP  (cytosol)
   Genes: Rectum_out_p_ctg_gfa_seq_fa_len_circular_603468_604691

41. b-ketoacyl synthetase (C15:0), EC 2.3.1.179, 2.3.1.41
   15 H+ + 10 NADPH + 5 Malonyl-acyl-carrierprotein- + Fatty Acid (n-C5:0 ACP) → 5 H2O + 10 NADP + 5 CO2 + 5 ACP + pentadecanoyl-ACP (n-C15:0ACP)  (cytosol)
   Genes: Rectum_out_p_ctg_gfa_seq_fa_len_circular_603468_604691

42. b-ketoacyl synthetase (Iso-C16:0), EC 2.3.1.179, 2.3.1.41
   15 H+ + 10 NADPH + 5 Malonyl-acyl-carrierprotein- + Iso-C6:0 ACP → 5 H2O + 10 NADP + 5 CO2 + 5 ACP + Iso-C16:0 ACP  (cytosol)
   Genes: Rectum_out_p_ctg_gfa_seq_fa_len_circular_603468_604691

43. b-ketoacyl synthetase (C17:0), EC 2.3.1.179, 2.3.1.41
   18 H+ + 12 NADPH + 6 Malonyl-acyl-carrierprotein- + Fatty Acid (n-C5:0 ACP) → 6 H2O + 12 NADP + 6 CO2 + 6 ACP + heptadecanoyl-ACP (n-C17:0ACP)  (cytosol)
   Genes: Rectum_out_p_ctg_gfa_seq_fa_len_circular_603468_604691

44. MALONYL-ACPDECARBOX-RXN, EC 2.3.1.179, 2.3.1.41
   H+ + Malonyl-acyl-carrierprotein- → CO2 + Acetyl-ACP  (cytosol)
   Genes: Rectum_out_p_ctg_gfa_seq_fa_len_circular_603468_604691

45. Acyl-[acyl-carrier-protein]:malonyl-[acyl-carrier-protein] C-acyltransferase (decarboxylating), EC 2.3.1.179, 2.3.1.41
   H+ + Malonyl-acyl-carrierprotein- + Acetyl-ACP → CO2 + Acetoacetyl-ACP + ACP  (cytosol)
   Genes: Rectum_out_p_ctg_gfa_seq_fa_len_circular_410467_408845 or Rectum_out_p_ctg_gfa_seq_fa_len_circular_600766_601677 or Rectum_out_p_ctg_gfa_seq_fa_len_circular_602742_603404 or Rectum_out_p_ctg_gfa_seq_fa_len_circular_603468_604691

Genes: Rectum_out_p_ctg_gfa_seq_fa_len_circular_410467_408845, Rectum_out_p_ctg_gfa_seq_fa_len_circular_602742_603404, Rectum_out_p_ctg_gfa_seq_fa_len_circular_609470_610234, Rectum_out_p_ctg_gfa_seq_fa_len_circular_600766_601677, Rectum_out_p_ctg_gfa_seq_fa_len_circular_603468_604691

Subsystem: (5Z)-dodecenoate biosynthesis I